Pathway: Biosynthesis of cofactors - Methylibium sp. Pch-M (part 1 of 2)
KEGG pathway metp01240
Organism: Methylibium sp. Pch-M (Prokaryotes > Bacteria > Betaproteobacteria > Methylibium)
Derived from the reference map by orthology, which does not show that the pathway is active here.
Only part of this genome's gene assignments is listed here.
Class: Pathway map

[Heme biosynthesis, plants and bacteria, glutamate => heme (module M00121, complete in this genome)]
1) L-Glutamate => L-Glutamyl-tRNA(Glu). tRNA(Glu) + L-Glutamate + ATP <=> L-Glutamyl-tRNA(Glu) + Diphosphate + AMP (R05578, EC 6.1.1.17). Catalysed by glutamyl-tRNA synthetase: C1M51_16935.
2) L-Glutamyl-tRNA(Glu) => (S)-4-Amino-5-oxopentanoate. L-Glutamyl-tRNA(Glu) + NADPH + H+ <=> (S)-4-Amino-5-oxopentanoate + tRNA(Glu) + NADP+ (R04109, EC 1.2.1.70). Catalysed by glutamyl-tRNA reductase: C1M51_11790.
3) (S)-4-Amino-5-oxopentanoate => 5-Aminolevulinate. 5-Aminolevulinate <=> (S)-4-Amino-5-oxopentanoate (R02272, EC 5.4.3.8). Catalysed by glutamate-1-semialdehyde 2,1-aminomutase: hemL (C1M51_05585).
4) 5-Aminolevulinate => Porphobilinogen. 2 5-Aminolevulinate <=> Porphobilinogen + 2 H2O (R00036, EC 4.2.1.24). Catalysed by porphobilinogen synthase: C1M51_10720.
5) Porphobilinogen => Hydroxymethylbilane. 4 Porphobilinogen + H2O <=> Hydroxymethylbilane + 4 Ammonia (R00084, EC 2.5.1.61). Catalysed by hydroxymethylbilane synthase: C1M51_04610.
6) Hydroxymethylbilane => Uroporphyrinogen III. Hydroxymethylbilane <=> Uroporphyrinogen III + H2O (R03165, EC 4.2.1.75). Catalysed by uroporphyrinogen-III synthase: C1M51_04605.
7) Uroporphyrinogen III => Coproporphyrinogen III. Uroporphyrinogen III <=> Coproporphyrinogen III + 4 CO2 (R03197, EC 4.1.1.37). Catalysed by uroporphyrinogen decarboxylase: C1M51_09850.
8) Coproporphyrinogen III => Protoporphyrinogen IX. Coproporphyrinogen III + Oxygen <=> Protoporphyrinogen IX + 2 CO2 + 2 H2O (R03220, EC 1.3.3.3). Catalysed by coproporphyrinogen III oxidase: C1M51_01550. Alternatively: Coproporphyrinogen III + 2 S-Adenosyl-L-methionine <=> Protoporphyrinogen IX + 2 CO2 + 2 L-Methionine + 2 5'-Deoxyadenosine (R06895, EC 1.3.98.3). Catalysed by oxygen-independent coproporphyrinogen III oxidase: hemN (C1M51_15925).
9) Protoporphyrinogen IX => Protoporphyrin. Reaction R03222 or R09489 or R12605.
10) Protoporphyrin => Heme. Protoporphyrin + Fe2+ <=> Heme + 2 H+ (R00310, EC 4.98.1.1). Catalysed by protoporphyrin/coproporphyrin ferrochelatase: C1M51_16055.

[Cobalamin biosynthesis, cobyrinate a,c-diamide => cobalamin (module M00122, complete in this genome)]
1) Cob(II)yrinate a,c diamide => Adenosyl cobyrinate a,c diamide. 2 ATP + 2 Cob(II)yrinate a,c diamide + [Reduced NADPH---hemoprotein reductase] <=> 2 Triphosphate + 2 Adenosyl cobyrinate a,c diamide + [Oxidized NADPH---hemoprotein reductase] (R12184, EC 2.5.1.17). Catalysed by cob(I)alamin adenosyltransferase: C1M51_08740.
2) Adenosyl cobyrinate a,c diamide => Adenosyl cobyrinate hexaamide. Adenosyl cobyrinate a,c diamide + 4 L-Glutamine + 4 ATP + 4 H2O <=> Adenosyl cobyrinate hexaamide + 4 L-Glutamate + 4 Orthophosphate + 4 ADP (R05225, EC 6.3.5.10). Catalysed by adenosylcobyric acid synthase: C1M51_15560.
3) Adenosyl cobyrinate hexaamide => Adenosyl cobinamide. ATP + Adenosyl cobyrinate hexaamide + (R)-1-Aminopropan-2-ol <=> ADP + Orthophosphate + Adenosyl cobinamide (R07302, EC 6.3.1.10). Catalysed by adenosylcobinamide-phosphate synthase: C1M51_02610.
4) Adenosyl cobinamide => Adenosyl cobinamide phosphate. Adenosyl cobinamide + ATP <=> Adenosyl cobinamide phosphate + ADP (R05221, EC 2.7.1.156). Catalysed by adenosylcobinamide kinase / adenosylcobinamide-phosphate guanylyltransferase: C1M51_15580. Alternatively: Adenosyl cobinamide + GTP <=> Adenosyl cobinamide phosphate + GDP (R06558, EC 2.7.1.156). Catalysed by adenosylcobinamide kinase / adenosylcobinamide-phosphate guanylyltransferase: C1M51_15580.
  Alternative to steps 3-4: Adenosyl cobyrinate hexaamide => Adenosyl cobinamide phosphate. Adenosyl cobyrinate hexaamide + D-1-Aminopropan-2-ol O-phosphate + ATP <=> Adenosyl cobinamide phosphate + ADP + Orthophosphate (R06529, EC 6.3.1.10). Catalysed by adenosylcobinamide-phosphate synthase: C1M51_02610.
5) Adenosyl cobinamide phosphate => Adenosine-GDP-cobinamide. Adenosyl cobinamide phosphate + GTP <=> Adenosine-GDP-cobinamide + Diphosphate (R05222, EC 2.7.7.62). Catalysed by adenosylcobinamide kinase / adenosylcobinamide-phosphate guanylyltransferase: C1M51_15580.
6) New starting compound: Dimethylbenzimidazole => N1-(5-Phospho-alpha-D-ribosyl)-5,6-dimethylbenzimidazole. Nicotinate D-ribonucleotide + Dimethylbenzimidazole <=> Nicotinate + N1-(5-Phospho-alpha-D-ribosyl)-5,6-dimethylbenzimidazole + H+ (R04148, EC 2.4.2.21). Catalysed by nicotinate-nucleotide--dimethylbenzimidazole phosphoribosyltransferase: C1M51_05245, cobT (C1M51_15555).
7) N1-(5-Phospho-alpha-D-ribosyl)-5,6-dimethylbenzimidazole => alpha-Ribazole. N1-(5-Phospho-alpha-D-ribosyl)-5,6-dimethylbenzimidazole + H2O <=> alpha-Ribazole + Orthophosphate (R04594, EC 3.1.3.73). Catalysed by alpha-ribazole phosphatase: C1M51_15545.
8) Adenosine-GDP-cobinamide + alpha-Ribazole => Cobamide coenzyme. Cobamide coenzyme + GMP <=> Adenosine-GDP-cobinamide + alpha-Ribazole (R05223, EC 2.7.8.26). Catalysed by adenosylcobinamide-GDP ribazoletransferase: C1M51_15550.

[Riboflavin biosynthesis, plants and bacteria, GTP => riboflavin/FMN/FAD (module M00125, complete in this genome)]
1) GTP => 2,5-Diamino-6-(5-phospho-D-ribosylamino)pyrimidin-4(3H)-one. GTP + 4 H2O <=> Formate + 2,5-Diamino-6-(5-phospho-D-ribosylamino)pyrimidin-4(3H)-one + 2 Orthophosphate (R00425, EC 3.5.4.25). Catalysed by 3,4-dihydroxy 2-butanone 4-phosphate synthase / GTP cyclohydrolase II: ribB (C1M51_14005).
2) 2,5-Diamino-6-(5-phospho-D-ribosylamino)pyrimidin-4(3H)-one => 5-Amino-6-(5'-phosphoribosylamino)uracil. 2,5-Diamino-6-(5-phospho-D-ribosylamino)pyrimidin-4(3H)-one + H2O <=> 5-Amino-6-(5'-phosphoribosylamino)uracil + Ammonia (R03459, EC 3.5.4.26). Catalysed by diaminohydroxyphosphoribosylaminopyrimidine deaminase / 5-amino-6-(5-phosphoribosylamino)uracil reductase: ribD (C1M51_14015).
3) 5-Amino-6-(5'-phosphoribosylamino)uracil => 5-Amino-6-(5'-phospho-D-ribitylamino)uracil. 5-Amino-6-(5'-phospho-D-ribitylamino)uracil + NADP+ <=> 5-Amino-6-(5'-phosphoribosylamino)uracil + NADPH + H+ (R03458, EC 1.1.1.193). Catalysed by diaminohydroxyphosphoribosylaminopyrimidine deaminase / 5-amino-6-(5-phosphoribosylamino)uracil reductase: ribD.
4) 5-Amino-6-(5'-phospho-D-ribitylamino)uracil => 5-Amino-6-(1-D-ribitylamino)uracil. 5-Amino-6-(5'-phospho-D-ribitylamino)uracil + H2O <=> 5-Amino-6-(1-D-ribitylamino)uracil + Orthophosphate (R07280, EC 3.1.3.104). Catalysed by FMN hydrolase / 5-amino-6-(5-phospho-D-ribitylamino)uracil phosphatase: C1M51_16045.
5) New starting compound: D-Ribulose 5-phosphate => L-3,4-Dihydroxybutan-2-one 4-phosphate. D-Ribulose 5-phosphate <=> L-3,4-Dihydroxybutan-2-one 4-phosphate + Formate (R07281, EC 4.1.99.12). Catalysed by 3,4-dihydroxy 2-butanone 4-phosphate synthase / GTP cyclohydrolase II: ribB.
6) 5-Amino-6-(1-D-ribitylamino)uracil + L-3,4-Dihydroxybutan-2-one 4-phosphate => 6,7-Dimethyl-8-(D-ribityl)lumazine. 5-Amino-6-(1-D-ribitylamino)uracil + L-3,4-Dihydroxybutan-2-one 4-phosphate <=> 6,7-Dimethyl-8-(D-ribityl)lumazine + 2 H2O + Orthophosphate (R04457, EC 2.5.1.78). Catalysed by 6,7-dimethyl-8-ribityllumazine synthase: C1M51_14000.
7) 6,7-Dimethyl-8-(D-ribityl)lumazine => Riboflavin. 2 6,7-Dimethyl-8-(D-ribityl)lumazine <=> Riboflavin + 5-Amino-6-(1-D-ribitylamino)uracil (R00066, EC 2.5.1.9). Catalysed by riboflavin synthase: C1M51_14010.
8) Riboflavin => FMN. ATP + Riboflavin <=> ADP + FMN (R00549, EC 2.7.1.26). Catalysed by riboflavin kinase / FMN adenylyltransferase: C1M51_04835.
9) FMN => FAD. ATP + FMN <=> Diphosphate + FAD (R00161, EC 2.7.7.2). Catalysed by riboflavin kinase / FMN adenylyltransferase: C1M51_04835.

[Tetrahydrofolate biosynthesis, GTP => THF (module M00126, complete in this genome)]
1) GTP => Formamidopyrimidine nucleoside triphosphate. GTP + H2O <=> Formamidopyrimidine nucleoside triphosphate (R00428, EC 3.5.4.16). Catalysed by GTP cyclohydrolase IA: C1M51_03065; GTP cyclohydrolase IB: C1M51_14990.
2) Formamidopyrimidine nucleoside triphosphate => 2,5-Diaminopyrimidine nucleoside triphosphate. Formamidopyrimidine nucleoside triphosphate + H2O <=> 2,5-Diaminopyrimidine nucleoside triphosphate + Formate (R05046, EC 3.5.4.16). Catalysed by GTP cyclohydrolase IA: C1M51_03065; GTP cyclohydrolase IB: C1M51_14990.
3) 2,5-Diaminopyrimidine nucleoside triphosphate <=> 2,5-Diamino-6-(5'-triphosphoryl-3',4'-trihydroxy-2'-oxopentyl)-amino-4-oxopyrimidine (R05048, EC 3.5.4.16). Catalysed by GTP cyclohydrolase IA: C1M51_03065; GTP cyclohydrolase IB: C1M51_14990.
4) 2,5-Diamino-6-(5'-triphosphoryl-3',4'-trihydroxy-2'-oxopentyl)-amino-4-oxopyrimidine => 7,8-Dihydroneopterin 3'-triphosphate. 7,8-Dihydroneopterin 3'-triphosphate + H2O <=> 2,5-Diamino-6-(5'-triphosphoryl-3',4'-trihydroxy-2'-oxopentyl)-amino-4-oxopyrimidine (R04639, EC 3.5.4.16). Catalysed by GTP cyclohydrolase IA: C1M51_03065; GTP cyclohydrolase IB: C1M51_14990.
5) 7,8-Dihydroneopterin 3'-triphosphate => Dihydroneopterin phosphate. 7,8-Dihydroneopterin 3'-triphosphate + H2O <=> Dihydroneopterin phosphate + Diphosphate (R04638, EC 3.6.1.67). Catalysed by dihydroneopterin triphosphate diphosphatase: C1M51_03080.
6) Dihydroneopterin phosphate => 7,8-Dihydroneopterin. Reaction R04621.
  Alternative to steps 5-6: 7,8-Dihydroneopterin 3'-triphosphate => 7,8-Dihydroneopterin. 7,8-Dihydroneopterin 3'-triphosphate + 3 H2O <=> 7,8-Dihydroneopterin + 3 Orthophosphate (R04620, EC 3.1.3.1). Catalysed by alkaline phosphatase D: C1M51_07430.
7) 7,8-Dihydroneopterin => 6-(Hydroxymethyl)-7,8-dihydropterin. 7,8-Dihydroneopterin <=> Glycolaldehyde + 6-(Hydroxymethyl)-7,8-dihydropterin (R03504, EC 4.1.2.25). Catalysed by 7,8-dihydroneopterin aldolase/epimerase/oxygenase: C1M51_11880, C1M51_15075.
8) 6-(Hydroxymethyl)-7,8-dihydropterin => 6-Hydroxymethyl-7,8-dihydropterin diphosphate. ATP + 6-(Hydroxymethyl)-7,8-dihydropterin <=> AMP + 6-Hydroxymethyl-7,8-dihydropterin diphosphate (R03503, EC 2.7.6.3). Catalysed by 2-amino-4-hydroxy-6-hydroxymethyldihydropteridine diphosphokinase: folK (C1M51_04695).
9) From the product of step 7: 6-(Hydroxymethyl)-7,8-dihydropterin => Dihydropteroate. 6-(Hydroxymethyl)-7,8-dihydropterin + 4-Aminobenzoate <=> Dihydropteroate + H2O (R03066, EC 2.5.1.15). Catalysed by dihydropteroate synthase: folP (C1M51_01925).
10) From the product of step 8: 6-Hydroxymethyl-7,8-dihydropterin diphosphate => Dihydropteroate. 6-Hydroxymethyl-7,8-dihydropterin diphosphate + 4-Aminobenzoate <=> Diphosphate + Dihydropteroate (R03067, EC 2.5.1.15). Catalysed by dihydropteroate synthase: folP.
11) Dihydropteroate => Dihydrofolate. ATP + Dihydropteroate + L-Glutamate <=> ADP + Orthophosphate + Dihydrofolate (R02237, EC 6.3.2.12, 6.3.2.17). Catalysed by dihydrofolate synthase / folylpolyglutamate synthase: C1M51_05950, C1M51_16910.
12) Dihydrofolate <=> Tetrahydrofolate. Tetrahydrofolate + NAD+ <=> Dihydrofolate + NADH + H+ (R00936, EC 1.5.1.3). Catalysed by dihydrofolate reductase: C1M51_17350. Alternatively: Tetrahydrofolate + NADP+ <=> Dihydrofolate + NADPH + H+ (R00939, EC 1.5.1.3). Catalysed by dihydrofolate reductase: C1M51_17350.

[Pyrimidine ribonucleotide biosynthesis, UMP => UDP/UTP,CDP/CTP (module M00052, complete in this genome)]
1) UMP <=> UDP. ATP + UMP <=> ADP + UDP (R00158, EC 2.7.4.22). Catalysed by uridylate kinase: C1M51_17730.
2) UDP <=> UTP. ATP + UDP <=> ADP + UTP (R00156, EC 2.7.4.6). Catalysed by nucleoside-diphosphate kinase: C1M51_17610.
3) UTP => CTP. ATP + UTP + Ammonia <=> ADP + Orthophosphate + CTP (R00571, EC 6.3.4.2). Catalysed by CTP synthase: pyrG (C1M51_03975). Alternatively: ATP + UTP + L-Glutamine + H2O <=> ADP + Orthophosphate + CTP + L-Glutamate (R00573, EC 6.3.4.2). Catalysed by CTP synthase: pyrG.
4) CTP <=> CDP. ATP + CDP <=> ADP + CTP (R00570, EC 2.7.4.6). Catalysed by nucleoside-diphosphate kinase: C1M51_17610.

[NAD biosynthesis, aspartate => quinolinate => NAD (module M00115, complete in this genome)]
1) L-Aspartate => Iminoaspartate. L-Aspartate + Oxygen <=> Iminoaspartate + Hydrogen peroxide (R00481, EC 1.4.3.16). Catalysed by L-aspartate oxidase: C1M51_00450.
2) Iminoaspartate => Quinolinate. Quinolinate + 2 H2O + Orthophosphate <=> Iminoaspartate + Glycerone phosphate (R04292, EC 2.5.1.72). Catalysed by quinolinate synthase: C1M51_00435.
3) Quinolinate => Nicotinate D-ribonucleotide. Nicotinate D-ribonucleotide + Diphosphate + CO2 <=> Quinolinate + 5-Phospho-alpha-D-ribose 1-diphosphate (R03348, EC 2.4.2.19). Catalysed by nicotinate-nucleotide pyrophosphorylase (carboxylating): C1M51_00440.
4) Nicotinate D-ribonucleotide => Deamino-NAD+. ATP + Nicotinate D-ribonucleotide <=> Diphosphate + Deamino-NAD+ (R03005, EC 2.7.7.18). Catalysed by nicotinate-nucleotide adenylyltransferase: nadD (C1M51_01545).
5) Deamino-NAD+ => NAD+. ATP + Deamino-NAD+ + L-Glutamine + H2O <=> AMP + Diphosphate + NAD+ + L-Glutamate (R00257, EC 6.3.5.1). Catalysed by NAD+ synthase (glutamine-hydrolysing): C1M51_17125.

[Pantothenate biosynthesis, valine/L-aspartate => pantothenate (module M00119, complete in this genome)]
1) L-Valine <=> 3-Methyl-2-oxobutanoic acid. L-Valine + 2-Oxoglutarate <=> 3-Methyl-2-oxobutanoic acid + L-Glutamate (R01214, EC 2.6.1.42). Catalysed by branched-chain amino acid aminotransferase: C1M51_07610.
2) 3-Methyl-2-oxobutanoic acid => 2-Dehydropantoate. 5,10-Methylenetetrahydrofolate + 3-Methyl-2-oxobutanoic acid + H2O <=> Tetrahydrofolate + 2-Dehydropantoate (R01226, EC 2.1.2.11). Catalysed by 3-methyl-2-oxobutanoate hydroxymethyltransferase: panB (C1M51_02375), panB (C1M51_13035).
3) 2-Dehydropantoate => (R)-Pantoate. (R)-Pantoate + NADP+ <=> 2-Dehydropantoate + NADPH + H+ (R02472, EC 1.1.1.169). Catalysed by 2-dehydropantoate 2-reductase: C1M51_01420, C1M51_11245, C1M51_16530.
4) New starting compound: L-Aspartate => beta-Alanine. L-Aspartate <=> beta-Alanine + CO2 (R00489, EC 4.1.1.11). Catalysed by aspartate 1-decarboxylase: C1M51_07695.
5) (R)-Pantoate + beta-Alanine => Pantothenate. ATP + (R)-Pantoate + beta-Alanine <=> AMP + Diphosphate + Pantothenate (R02473, EC 6.3.2.1). Catalysed by pantoate--beta-alanine ligase: C1M51_02380.

[Coenzyme A biosynthesis, pantothenate => CoA (module M00120, complete in this genome)]
1) Pantothenate => D-4'-Phosphopantothenate. ATP + Pantothenate <=> ADP + D-4'-Phosphopantothenate (R03018, EC 2.7.1.33). Catalysed by type III pantothenate kinase: C1M51_06780.
2) D-4'-Phosphopantothenate => (R)-4'-Phosphopantothenoyl-L-cysteine. CTP + D-4'-Phosphopantothenate + L-Cysteine <=> CMP + Diphosphate + (R)-4'-Phosphopantothenoyl-L-cysteine (R04231, EC 6.3.2.5). Catalysed by phosphopantothenoylcysteine decarboxylase / phosphopantothenate---cysteine ligase: coaBC (C1M51_15260).
3) (R)-4'-Phosphopantothenoyl-L-cysteine => Pantetheine 4'-phosphate. (R)-4'-Phosphopantothenoyl-L-cysteine <=> Pantetheine 4'-phosphate + CO2 (R03269, EC 4.1.1.36). Catalysed by phosphopantothenoylcysteine decarboxylase / phosphopantothenate---cysteine ligase: coaBC.
4) Pantetheine 4'-phosphate => Dephospho-CoA. ATP + Pantetheine 4'-phosphate <=> Diphosphate + Dephospho-CoA (R03035, EC 2.7.7.3). Catalysed by pantetheine-phosphate adenylyltransferase: C1M51_05740.
5) Dephospho-CoA => CoA. ATP + Dephospho-CoA <=> ADP + CoA (R00130, EC 2.7.1.24). Catalysed by dephospho-CoA kinase: C1M51_11695.

[Biotin biosynthesis, pimeloyl-ACP/CoA => biotin (module M00123, complete in this genome)]
1) Pimeloyl-[acyl-carrier protein] => 8-Amino-7-oxononanoate. Pimeloyl-[acyl-carrier protein] + L-Alanine <=> 8-Amino-7-oxononanoate + Acyl-carrier protein + CO2 (R10124, EC 2.3.1.47). Catalysed by 8-amino-7-oxononanoate synthase: bioF (C1M51_11820).
2) New starting compound: Pimeloyl-CoA => 8-Amino-7-oxononanoate. Pimeloyl-CoA + L-Alanine <=> 8-Amino-7-oxononanoate + CoA + CO2 (R03210, EC 2.3.1.47). Catalysed by 8-amino-7-oxononanoate synthase: bioF.
3) 8-Amino-7-oxononanoate => 7,8-Diaminononanoate. S-Adenosyl-L-methionine + 8-Amino-7-oxononanoate <=> S-Adenosyl-4-methylthio-2-oxobutanoate + 7,8-Diaminononanoate (R03231, EC 2.6.1.62). Catalysed by adenosylmethionine---8-amino-7-oxononanoate aminotransferase: C1M51_11810.
4) 7,8-Diaminononanoate => Dethiobiotin. ATP + 7,8-Diaminononanoate + CO2 <=> ADP + Orthophosphate + Dethiobiotin (R03182, EC 6.3.3.3). Catalysed by dethiobiotin synthetase: bioD (C1M51_11815).
5) Dethiobiotin => Biotin. Dethiobiotin + Sulfur donor + 2 S-Adenosyl-L-methionine + 2 e- + 2 H+ <=> Biotin + 2 L-Methionine + 2 5'-Deoxyadenosine (R01078, EC 2.8.1.6). Catalysed by biotin synthase: bioB (C1M51_18630).

[Molybdenum cofactor biosynthesis, GTP => molybdenum cofactor (module M00880, complete in this genome)]
1) GTP => (8S)-3',8-Cyclo-7,8-dihydroguanosine 5'-triphosphate. GTP + S-Adenosyl-L-methionine + Reduced acceptor <=> (8S)-3',8-Cyclo-7,8-dihydroguanosine 5'-triphosphate + 5'-Deoxyadenosine + L-Methionine + Acceptor (R09394, EC 4.1.99.22). Catalysed by GTP 3',8-cyclase: moaA (C1M51_16180).
2) (8S)-3',8-Cyclo-7,8-dihydroguanosine 5'-triphosphate => Precursor Z. (8S)-3',8-Cyclo-7,8-dihydroguanosine 5'-triphosphate + H2O <=> Precursor Z + Diphosphate (R11372, EC 4.6.1.17). Catalysed by cyclic pyranopterin monophosphate synthase: moaC (C1M51_09510).
3) Precursor Z => Molybdopterin. Precursor Z + 2 Thiocarboxy-[sulfur-carrier protein] <=> Molybdopterin + 2 Sulfur-carrier protein (R09395, EC 2.8.1.12). Catalysed by molybdopterin synthase catalytic subunit: C1M51_00470.
4) Molybdopterin => Adenylated molybdopterin. ATP + Molybdopterin <=> Diphosphate + Adenylated molybdopterin (R09726, EC 2.7.7.75). Catalysed by molybdopterin adenylyltransferase: C1M51_03940.
5) Adenylated molybdopterin => Molybdoenzyme molybdenum cofactor. Adenylated molybdopterin + Molybdate <=> Molybdoenzyme molybdenum cofactor + AMP + H2O (R09735, EC 2.10.1.1). Catalysed by molybdopterin molybdotransferase: C1M51_00485, C1M51_16195.

[Adenine ribonucleotide biosynthesis, IMP => ADP,ATP (module M00049, complete in this genome)]
1) IMP => N6-(1,2-Dicarboxyethyl)-AMP. GTP + IMP + L-Aspartate <=> GDP + Orthophosphate + N6-(1,2-Dicarboxyethyl)-AMP (R01135, EC 6.3.4.4). Catalysed by adenylosuccinate synthase: C1M51_17685.
2) N6-(1,2-Dicarboxyethyl)-AMP => AMP. N6-(1,2-Dicarboxyethyl)-AMP <=> Fumarate + AMP (R01083, EC 4.3.2.2). Catalysed by adenylosuccinate lyase: C1M51_08000.
3) AMP => ADP. ATP + AMP <=> 2 ADP (R00127, EC 2.7.4.3). Catalysed by adenylate kinase: C1M51_16020.
4) ADP => ATP. ATP + NDP <=> ADP + Nucleoside triphosphate (R00331, EC 2.7.4.6). Catalysed by nucleoside-diphosphate kinase: C1M51_17610.

[C1-unit interconversion, prokaryotes (module M00140, complete in this genome)]
1) Tetrahydrofolate => 5,10-Methylenetetrahydrofolate. 5,10-Methylenetetrahydrofolate + Glycine + H2O <=> Tetrahydrofolate + L-Serine (R00945, EC 2.1.2.1). Catalysed by glycine hydroxymethyltransferase: glyA (C1M51_05935), glyA (C1M51_14050).
2) 5,10-Methylenetetrahydrofolate <=> 5,10-Methenyltetrahydrofolate. 5,10-Methylenetetrahydrofolate + NADP+ <=> 5,10-Methenyltetrahydrofolate + NADPH (R01220, EC 1.5.1.5). Catalysed by methylenetetrahydrofolate/methylenetetrahydromethanopterin dehydrogenase (NADP+): C1M51_05920; methylenetetrahydrofolate dehydrogenase (NADP+) / methenyltetrahydrofolate cyclohydrolase: C1M51_17045.
3) 5,10-Methenyltetrahydrofolate <=> 10-Formyltetrahydrofolate. 5,10-Methenyltetrahydrofolate + H2O <=> 10-Formyltetrahydrofolate + H+ (R01655, EC 3.5.4.9). Catalysed by methylenetetrahydrofolate dehydrogenase (NADP+) / methenyltetrahydrofolate cyclohydrolase: C1M51_17045; methenyltetrahydrofolate cyclohydrolase: C1M51_05915.
4) 10-Formyltetrahydrofolate => Tetrahydrofolate. Tetrahydrofolate + Formate + ATP <=> ADP + Orthophosphate + 10-Formyltetrahydrofolate (R00943, EC 6.3.4.3). Catalysed by formate--tetrahydrofolate ligase: C1M51_05945.

[Lipoic acid biosynthesis, plants and bacteria, octanoyl-ACP => dihydrolipoyl-E2/H (module M00881, complete in this genome)]
1) Octanoyl-[acp] => [Lipoyl-carrier protein E2]-N6-octanoyl-L-lysine. Octanoyl-[acp] + Lipoyl-carrier protein E2 <=> [Lipoyl-carrier protein E2]-N6-octanoyl-L-lysine + Acyl-carrier protein (R12427, EC 2.3.1.181). Catalysed by lipoyl(octanoyl) transferase: C1M51_10770.
2) [Lipoyl-carrier protein E2]-N6-octanoyl-L-lysine => Enzyme N6-(dihydrolipoyl)lysine. [Lipoyl-carrier protein E2]-N6-octanoyl-L-lysine + [Fe-S] cluster scaffold protein carrying a [4Fe-4S]2+ cluster + 2 S-Adenosyl-L-methionine + 2 Reduced [2Fe-2S] ferredoxin + 8 H+ <=> Enzyme N6-(dihydrolipoyl)lysine + [Fe-S] cluster scaffold protein + 2 Hydrogen sulfide + 4 Fe2+ + 2 L-Methionine + 2 5'-Deoxyadenosine + 2 Oxidized [2Fe-2S] ferredoxin (R12423, EC 2.8.1.8). Catalysed by lipoyl synthase: lipA (C1M51_00230), lipA (C1M51_10775).
3) From the substrate of step 1: Octanoyl-[acp] => [Glycine cleavage system H]-N6-octanoyl-L-lysine. Octanoyl-[acp] + Glycine cleavage system H <=> [Glycine cleavage system H]-N6-octanoyl-L-lysine + Acyl-carrier protein (R12428, EC 2.3.1.181). Catalysed by lipoyl(octanoyl) transferase: C1M51_10770.
4) [Glycine cleavage system H]-N6-octanoyl-L-lysine => Dihydrolipoylprotein. [Glycine cleavage system H]-N6-octanoyl-L-lysine + [Fe-S] cluster scaffold protein carrying a [4Fe-4S]2+ cluster + 2 S-Adenosyl-L-methionine + 2 Reduced [2Fe-2S] ferredoxin + 8 H+ <=> Dihydrolipoylprotein + [Fe-S] cluster scaffold protein + 2 Hydrogen sulfide + 4 Fe2+ + 2 L-Methionine + 2 5'-Deoxyadenosine + 2 Oxidized [2Fe-2S] ferredoxin (R12424, EC 2.8.1.8). Catalysed by lipoyl synthase: lipA.
